# Cardiolipin Biosynthesis CL(16:1(9Z)/16:0/16:1(9Z)/20:5(5Z,8Z,11Z,14Z,17Z)) (SMP0209568)

Organism: Homo sapiens
Category: Metabolite Pathway / Metabolic

## Description
Cardiolipin (CL) is an important component of the inner mitochondrial membrane where it constitutes about 20% of the total lipid composition. It is essential for the optimal function of numerous enzymes that are involved in mitochondrial energy metabolism (Wikipedia). Cardiolipin biosynthesis occurs mainly in the mitochondria, but there also exists an alternative synthesis route for CDP-diacylglycerol that takes place in the endoplasmic reticulum. This second route may supplement this pathway. All membrane-localized enzymes are coloured dark green in the image. First, dihydroxyacetone phosphate (or glycerone phosphate) from glycolysis is used by the cytosolic enzyme glycerol-3-phosphate dehydrogenase [NAD(+)] to synthesize sn-glycerol 3-phosphate. Second, the mitochondrial outer membrane enzyme glycerol-3-phosphate acyltransferase esterifies an acyl-group to the sn-1 position of sn-glycerol 3-phosphate to form 1-acyl-sn-glycerol 3-phosphate (lysophosphatidic acid or LPA). Third, the enzyme 1-acyl-sn-glycerol-3-phosphate acyltransferase converts LPA into phosphatidic acid (PA or 1,2-diacyl-sn-glycerol 3-phosphate) by esterifying an acyl-group to the sn-2 position of the glycerol backbone. PA is then transferred to the inner mitochondrial membrane to continue cardiolipin synthesis. Fourth, magnesium-dependent phosphatidate cytidylyltransferase catalyzes the conversion of PA into CDP-diacylglycerol. Fifth, CDP-diacylglycerol--glycerol-3-phosphate 3-phosphatidyltransferase synthesizes phosphatidylglycerophosphate (PGP). Sixth, phosphatidylglycerophosphatase and protein-tyrosine phosphatase dephosphorylates PGP to form phosphatidylglycerol (PG). Last, cardiolipin synthase catalyzes the synthesis of cardiolipin by transferring a phosphatidyl group from a second CDP-diacylglycerol to PG. It requires a divalent metal cation cofactor.

## Reactions among these elements
1. Cytidine triphosphate + PA(16:1(9Z)/16:0) => Pyrophosphate + CDP-DG(16:1(9Z)/16:0); enzyme: Phosphatidate cytidylyltransferase 2 (CDS2)
2. Dihydroxyacetone phosphate + NADH => Glycerol 3-phosphate + NAD; enzyme: Glycerol-3-phosphate dehydrogenase [NAD(+)], cytoplasmic (GPD1)
3. CDP-DG(16:1(9Z)/16:0) + Glycerol 3-phosphate => PGP(16:1(9Z)/16:0) + Cytidine monophosphate; enzyme: CDP-diacylglycerol--glycerol-3-phosphate 3-phosphatidyltransferase, mitochondrial (PGS1)

## Proteins
Glycerol-3-phosphate dehydrogenase [NAD(+)], cytoplasmic (GPD1, P21695); 1-Acyl-sn-glycerol-3-phosphate acyltransferase epsilon (AGPAT5, Q9NUQ2); Phosphatidate cytidylyltransferase 2 (CDS2, O95674); CDP-diacylglycerol--glycerol-3-phosphate 3-phosphatidyltransferase, mitochondrial (PGS1, Q32NB8); Phosphatidylglycerophosphatase and protein-tyrosine phosphatase 1 (PTPMT1, Q8WUK0); Cardiolipin synthase (CRLS1, Q9UJA2); Glycerol-3-phosphate acyltransferase

## Genes in the diagram
GPAM

## Metabolites
CDP-DG(16:1(9Z)/16:0); CDP-DG(16:1(9Z)/20:5(5Z,8Z,11Z,14Z,17Z)); Coenzyme A; Cytidine monophosphate; Cytidine triphosphate; Dihydroxyacetone phosphate; Glycerol 3-phosphate; Hydrogen Ion; LysoPA(16:1(9Z)/0:0); NAD; NADH; PA(16:1(9Z)/16:0); PG(16:0/16:0); PGP(16:1(9Z)/16:0); Phosphate; Pyrophosphate; Water

## References
PMID 16678169, PMID 21173190, PMID 22409430, PMID 16460752, PMID 24549054, PMID 7772607, PMID 14702039, PMID 17974005